AGORA2 Salmonella enterica subsp enterica serovar Agona str 56 O 08: Taurine and hypotaurine metabolism
Organism: Salmonella enterica subsp enterica serovar Agona str 56 O 08
3 reactions and 7 genes.

1. 3-Sulfoalanine Carboxy-Lyase (LCYSTCBOXL), EC 4.1.1.15, 4.1.1.29
   L-cysteate(1-) + H+ → CO2 + Taurine  (cytosol)
   Genes: WP_000978690.1 or WP_001278580.1

2. L-arginine:taurine amidinotransferase (TAUAT)
   L-arginine + Taurine ⇌ Ornithine + Taurocyamine  (cytosol)
   Genes: SA56_RS23480 or SA56_RS15440 or SA56_RS14400 or WP_000130175.1

3. Hypotaurine:NAD+ Oxidoreductase (r0381)
   H2O + Hypotaurine + NAD+ ⇌ H+ + NADH + Taurine  (cytosol)
   Genes: WP_000160777.1

Genes: WP_000978690.1, WP_001278580.1, SA56_RS23480, SA56_RS15440, SA56_RS14400, WP_000130175.1, WP_000160777.1